CHCC4895 (Chrats-Melkonian/mi_cheese): Glycine, serine and threonine metabolism
Organism: an organism or community that the file does not name
3 reactions and 2 genes.
The model file names no subsystems; reactions are grouped by the subsystem or pathway that their identifiers have in BiGG, VMH, KEGG or MetaCyc, so a group may be only a fragment of its pathway.

1. Glycine-cleavage complex (GCCa), EC 1.4.4.2
   Glycine + H+ + Lipoylprotein => CO2 + S Aminomethyldihydrolipoylprotein  (cytosol)
   Genes: CHCC4895_ID_37_24

2. Dihydrolipoamide dehydrogenase (LPD5)
   NAD+ + Dihydrolipoyl carrier protein LarG => H+ + NADH + Lipoyl carrier protein LarG  (cytosol)
   Genes: CHCC4895_ID_11_123 or CHCC4895_ID_37_24

3. 2-Oxobutanoate dehydrogenase, cytosolic (OBDHc)
   2-Oxobutanoate + CoA + NAD+ => CO2 + NADH + Propanoyl-CoA  (cytosol)
   Genes: CHCC4895_ID_11_123 or CHCC4895_ID_37_24